Tryptophan metabolism in Lactiplantibacillus plantarum
Subsystem of Lactobacillus plantarum strain DmCS_001 (Tjmoutinho/Lactobacillus), a genome-scale metabolic model of Lactiplantibacillus plantarum. It holds 3 reactions and 2 genes.
The model file names no subsystems; reactions are grouped by the subsystem or pathway that their identifiers have in BiGG, VMH, KEGG or MetaCyc, so a group may be only a fragment of its pathway.

1. rxn03366 (rxn03366_c), EC 1.2.1.-
   H2O + NADP + 5-(2'-Formylethyl)-4,6-dihydroxypicolinate <=> NADPH + 2 H+ + 5-(2'-Carboxyethyl)-4,6-dihydroxypicolinate  (cytosol)
   Genes: 1590_._143_._peg_._2283

2. rxn03365 (rxn03365_c), EC 1.2.1.-
   H2O + NAD + 5-(2'-Formylethyl)-4,6-dihydroxypicolinate <=> NADH + 2 H+ + 5-(2'-Carboxyethyl)-4,6-dihydroxypicolinate  (cytosol)
   Genes: 1590_._143_._peg_._2283

3. Indole-3-acetamide amidohydrolase (rxn02222_c), EC 3.5.1.4
   H2O + Indole-3-acetamide => NH3 + Indoleacetate  (cytosol)
   Genes: 1590_._143_._peg_._715

Genes: 1590_._143_._peg_._2283, 1590_._143_._peg_._715